Biotin metabolism - Cupriavidus sp. KK10
KEGG pathway cuk00780
Organism: Cupriavidus sp. KK10 (Prokaryotes > Bacteria > Betaproteobacteria > Cupriavidus)
Derived from the reference map by orthology, which does not show that the pathway is active here.
Class: Metabolism > Metabolism of cofactors and vitamins

Biotin (vitamin H or vitamin B7) is the essential cofactor of biotin-dependent carboxylases, such as pyruvate carboxylase and acetyl-CoA carboxylase. Mammals cannot synthesize biotin, while in bacteria, fungi, and plants it is synthesized from pimelate thioester through different pathways. In E. coli and many organisms, pimelate thioester is derived from malonyl-ACP. The pathway starts with the methylation to malonyl-ACP methyl ester, followed by the fatty acid chain elongation cycle to form pimeloyl-ACP methyl ester, which is then demethylated to form pimeloyl-ACP. Pimeloyl-ACP is converted to biotin through the final four steps in the biotin bicyclic ring assembly, which are conserved among biotin-producing organisms. In B. subtilis, biotin is derived from pimeloyl-ACP formed by oxidative cleavage of long-chain acyl-ACPs. Some bacteria synthesize biotin from pimeloyl-CoA derived from pimelate. Biotin is covalently attached to biotin-dependent carboxylase by biotin protein ligase, also known as holocarboxylase synthase in mammals, to form an active holocarboxylase. After degradation of the biotinylated carboxylase into biocytin, it is further degraded by biotinidase to release free biotin, which is recycled in holocarboxylase synthesis. Biotin is catabolized by beta-oxidation of the valeric acid side chain or oxidation of sulfur in the heterocyclic ring.

Biotin biosynthesis, pimeloyl-ACP/CoA => biotin (module M00123, complete in this genome):
Step 1: Pimeloyl-[acyl-carrier protein] => 8-Amino-7-oxononanoate. Pimeloyl-[acyl-carrier protein] + L-Alanine <=> 8-Amino-7-oxononanoate + Acyl-carrier protein + CO2 (R10124, EC 2.3.1.47). Catalysed by 8-amino-7-oxononanoate synthase: bioF (KB879_00790), KB879_13280.
Step 2: New starting compound: Pimeloyl-CoA => 8-Amino-7-oxononanoate. Pimeloyl-CoA + L-Alanine <=> 8-Amino-7-oxononanoate + CoA + CO2 (R03210, EC 2.3.1.47). Catalysed by 8-amino-7-oxononanoate synthase: bioF, KB879_13280.
Step 3: 8-Amino-7-oxononanoate => 7,8-Diaminononanoate. S-Adenosyl-L-methionine + 8-Amino-7-oxononanoate <=> S-Adenosyl-4-methylthio-2-oxobutanoate + 7,8-Diaminononanoate (R03231, EC 2.6.1.62). Catalysed by adenosylmethionine---8-amino-7-oxononanoate aminotransferase: KB879_00785.
Step 4: 7,8-Diaminononanoate => Dethiobiotin. ATP + 7,8-Diaminononanoate + CO2 <=> ADP + Orthophosphate + Dethiobiotin (R03182, EC 6.3.3.3). Catalysed by dethiobiotin synthetase: bioD (KB879_00795).
Step 5: Dethiobiotin => Biotin. Dethiobiotin + Sulfur donor + 2 S-Adenosyl-L-methionine + 2 e- + 2 H+ <=> Biotin + 2 L-Methionine + 2 5'-Deoxyadenosine (R01078, EC 2.8.1.6). Catalysed by biotin synthase: bioB (KB879_00800).

Pimeloyl-ACP biosynthesis, BioC-BioH pathway, malonyl-ACP => pimeloyl-ACP (module M00572, partly present):
Step 1: Malonyl-[acyl-carrier protein] => Malonyl-[acp] methyl ester. S-Adenosyl-L-methionine + Malonyl-[acyl-carrier protein] <=> S-Adenosyl-L-homocysteine + Malonyl-[acp] methyl ester (R09543, EC 2.1.1.197). Catalysed by malonyl-CoA O-methyltransferase: KB879_02075.
Step 2: Malonyl-[acp] methyl ester => 3-Ketoglutaryl-[acp] methyl ester. Malonyl-[acp] methyl ester + Malonyl-[acyl-carrier protein] <=> 3-Ketoglutaryl-[acp] methyl ester + CO2 + Acyl-carrier protein (R10115, EC 2.3.1.179, 2.3.1.41). Catalysed by 3-oxoacyl-[acyl-carrier-protein] synthase I: KB879_13470; 3-oxoacyl-[acyl-carrier-protein] synthase II: fabF (KB879_24740).
Step 3: 3-Ketoglutaryl-[acp] methyl ester => 3-Hydroxyglutaryl-[acp] methyl ester. 3-Ketoglutaryl-[acp] methyl ester + NADPH + H+ <=> 3-Hydroxyglutaryl-[acp] methyl ester + NADP+ (R10116, EC 1.1.1.100). Catalysed by 3-oxoacyl-[acyl-carrier protein] reductase: fabG (KB879_17415), KB879_18215, fabG (KB879_24750), KB879_20775, KB879_03970, KB879_04600, KB879_06640, KB879_11510, KB879_34870, KB879_34940, fabG (KB879_28235), KB879_10150.
Step 4: 3-Hydroxyglutaryl-[acp] methyl ester => Enoylglutaryl-[acp] methyl ester. 3-Hydroxyglutaryl-[acp] methyl ester <=> Enoylglutaryl-[acp] methyl ester + H2O (R10117, EC 4.2.1.59). Catalysed by 3-hydroxyacyl-[acyl-carrier-protein] dehydratase: fabZ (KB879_22300).
Step 5: Enoylglutaryl-[acp] methyl ester => Glutaryl-[acp] methyl ester. Enoylglutaryl-[acp] methyl ester + NADPH + H+ <=> Glutaryl-[acp] methyl ester + NADP+ (R10118, EC 1.3.1.10). Catalysed by enoyl-[acyl-carrier protein] reductase I: fabI (KB879_23980), fabI (KB879_03550), fabI (KB879_36985).
Step 6: Glutaryl-[acp] methyl ester => 3-Ketopimeloyl-[acp] methyl ester. Glutaryl-[acp] methyl ester + Malonyl-[acyl-carrier protein] <=> 3-Ketopimeloyl-[acp] methyl ester + CO2 + Acyl-carrier protein (R10119, EC 2.3.1.179, 2.3.1.41). Catalysed by 3-oxoacyl-[acyl-carrier-protein] synthase I: KB879_13470; 3-oxoacyl-[acyl-carrier-protein] synthase II: fabF.
Step 7: 3-Ketopimeloyl-[acp] methyl ester => 3-Hydroxypimeloyl-[acp] methyl ester. 3-Ketopimeloyl-[acp] methyl ester + NADPH + H+ <=> 3-Hydroxypimeloyl-[acp] methyl ester + NADP+ (R10120, EC 1.1.1.100). Catalysed by 3-oxoacyl-[acyl-carrier protein] reductase: fabG, KB879_18215, KB879_20775, KB879_03970, KB879_04600, KB879_06640, KB879_11510, KB879_34870, KB879_34940, KB879_10150.
Step 8: 3-Hydroxypimeloyl-[acp] methyl ester => Enoylpimeloyl-[acp] methyl ester. 3-Hydroxypimeloyl-[acp] methyl ester <=> Enoylpimeloyl-[acp] methyl ester + H2O (R10121, EC 4.2.1.59). Catalysed by 3-hydroxyacyl-[acyl-carrier-protein] dehydratase: fabZ.
Step 9: Enoylpimeloyl-[acp] methyl ester => Pimeloyl-[acyl-carrier protein] methyl ester. Enoylpimeloyl-[acp] methyl ester + NADPH + H+ <=> Pimeloyl-[acyl-carrier protein] methyl ester + NADP+ (R10122, EC 1.3.1.10). Catalysed by enoyl-[acyl-carrier protein] reductase I: fabI.
Step 10: Pimeloyl-[acyl-carrier protein] methyl ester => Pimeloyl-[acyl-carrier protein]. Reaction R09725. No gene is listed for this step.

Further reactions:
8-Amino-7-(carboxyamino)nonanoate => Dethiobiotin. 8-Amino-7-(carboxyamino)nonanoate + ATP <=> Dethiobiotin + ADP + Orthophosphate (R12934, EC 6.3.3.3). Catalysed by dethiobiotin synthetase: bioD.
Biotin => Biotinyl-5'-AMP. ATP + Biotin <=> Diphosphate + Biotinyl-5'-AMP (R01074, EC 6.3.4.15). Catalysed by BirA family transcriptional regulator, biotin operon repressor / biotin---[acetyl-CoA-carboxylase] ligase: KB879_00560.
Biotinyl-5'-AMP => Holo-[carboxylase]. Biotinyl-5'-AMP + Apo-[carboxylase] <=> AMP + Holo-[carboxylase] (R05145, EC 6.3.4.15). Catalysed by BirA family transcriptional regulator, biotin operon repressor / biotin---[acetyl-CoA-carboxylase] ligase: KB879_00560.

Modules complete in this genome:
Biotin biosynthesis, pimeloyl-ACP/CoA => biotin (M00123)
